Cardiolipin Biosynthesis CL(i-16:0/17:0/a-17:0/24:0) (SMP0693308)

Organism: Rattus norvegicus
Category: Metabolite Pathway / Metabolic
Propagated by homology from SMP0237915

Description:
Cardiolipin (CL) is an important component of the inner mitochondrial membrane where it constitutes about 20% of the total lipid composition. It is essential for the optimal function of numerous enzymes that are involved in mitochondrial energy metabolism (Wikipedia). Cardiolipin biosynthesis occurs mainly in the mitochondria, but there also exists an alternative synthesis route for CDP-diacylglycerol that takes place in the endoplasmic reticulum. This second route may supplement this pathway. All membrane-localized enzymes are coloured dark green in the image. First, dihydroxyacetone phosphate (or glycerone phosphate) from glycolysis is used by the cytosolic enzyme glycerol-3-phosphate dehydrogenase [NAD(+)] to synthesize sn-glycerol 3-phosphate. Second, the mitochondrial outer membrane enzyme glycerol-3-phosphate acyltransferase esterifies an acyl-group to the sn-1 position of sn-glycerol 3-phosphate to form 1-acyl-sn-glycerol 3-phosphate (lysophosphatidic acid or LPA). Third, the enzyme 1-acyl-sn-glycerol-3-phosphate acyltransferase converts LPA into phosphatidic acid (PA or 1,2-diacyl-sn-glycerol 3-phosphate) by esterifying an acyl-group to the sn-2 position of the glycerol backbone. PA is then transferred to the inner mitochondrial membrane to continue cardiolipin synthesis. Fourth, magnesium-dependent phosphatidate cytidylyltransferase catalyzes the conversion of PA into CDP-diacylglycerol. Fifth, CDP-diacylglycerol--glycerol-3-phosphate 3-phosphatidyltransferase synthesizes phosphatidylglycerophosphate (PGP). Sixth, phosphatidylglycerophosphatase and protein-tyrosine phosphatase dephosphorylates PGP to form phosphatidylglycerol (PG). Last, cardiolipin synthase catalyzes the synthesis of cardiolipin by transferring a phosphatidyl group from a second CDP-diacylglycerol to PG. It requires a divalent metal cation cofactor.

References:
PMID 15057822, PMID 22673903, PMID 15489334, PMID 15632090